# Cardiolipin Biosynthesis CL(22:5(4Z,7Z,10Z,13Z,16Z)/20:2(11Z,14Z)/20:4(5Z,8Z,11Z,14Z)/20:4(5Z,8Z,11Z,14Z)) (SMP0247488)

Organism: Homo sapiens
Category: Metabolite Pathway / Metabolic

## Summary
Cardiolipin (CL) is an important component of the inner mitochondrial membrane where it constitutes about 20% of the total lipid composition. It is essential for the optimal function of numerous enzymes that are involved in mitochondrial energy metabolism (Wikipedia). Cardiolipin biosynthesis occurs mainly in the mitochondria, but there also exists an alternative synthesis route for CDP-diacylglycerol that takes place in the endoplasmic reticulum. This second route may supplement this pathway. All membrane-localized enzymes are coloured dark green in the image. First, dihydroxyacetone phosphate (or glycerone phosphate) from glycolysis is used by the cytosolic enzyme glycerol-3-phosphate dehydrogenase [NAD(+)] to synthesize sn-glycerol 3-phosphate. Second, the mitochondrial outer membrane enzyme glycerol-3-phosphate acyltransferase esterifies an acyl-group to the sn-1 position of sn-glycerol 3-phosphate to form 1-acyl-sn-glycerol 3-phosphate (lysophosphatidic acid or LPA). Third, the enzyme 1-acyl-sn-glycerol-3-phosphate acyltransferase converts LPA into phosphatidic acid (PA or 1,2-diacyl-sn-glycerol 3-phosphate) by esterifying an acyl-group to the sn-2 position of the glycerol backbone. PA is then transferred to the inner mitochondrial membrane to continue cardiolipin synthesis. Fourth, magnesium-dependent phosphatidate cytidylyltransferase catalyzes the conversion of PA into CDP-diacylglycerol. Fifth, CDP-diacylglycerol--glycerol-3-phosphate 3-phosphatidyltransferase synthesizes phosphatidylglycerophosphate (PGP). Sixth, phosphatidylglycerophosphatase and protein-tyrosine phosphatase dephosphorylates PGP to form phosphatidylglycerol (PG). Last, cardiolipin synthase catalyzes the synthesis of cardiolipin by transferring a phosphatidyl group from a second CDP-diacylglycerol to PG. It requires a divalent metal cation cofactor.

## Proteins
Glycerol-3-phosphate dehydrogenase [NAD(+)], cytoplasmic (GPD1, P21695); 1-Acyl-sn-glycerol-3-phosphate acyltransferase epsilon (AGPAT5, Q9NUQ2); Phosphatidate cytidylyltransferase 2 (CDS2, O95674); CDP-diacylglycerol--glycerol-3-phosphate 3-phosphatidyltransferase, mitochondrial (PGS1, Q32NB8); Phosphatidylglycerophosphatase and protein-tyrosine phosphatase 1 (PTPMT1, Q8WUK0); Cardiolipin synthase (CRLS1, Q9UJA2); Glycerol-3-phosphate acyltransferase

## Genes in the diagram
GPAM

## Metabolites
CDP-DG(20:4(5Z,8Z,11Z,14Z)/20:4(5Z,8Z,11Z,14Z)); Coenzyme A; Cytidine monophosphate; Cytidine triphosphate; Dihydroxyacetone phosphate; Eicosadienoyl-CoA; Glycerol 3-phosphate; Hydrogen Ion; LysoPA(22:5(4Z,7Z,10Z,13Z,16Z)/0:0); NAD; NADH; Osbondoyl-CoA; PA(22:5(4Z,7Z,10Z,13Z,16Z)/20:2(11Z,14Z)); PG(16:0/16:0); Phosphate; Pyrophosphate; Water

## Reactions among these elements
1. Dihydroxyacetone phosphate + NADH => Glycerol 3-phosphate + NAD; catalyst: Glycerol-3-phosphate dehydrogenase [NAD(+)], cytoplasmic (GPD1)
2. Osbondoyl-CoA + Glycerol 3-phosphate => Coenzyme A + LysoPA(22:5(4Z,7Z,10Z,13Z,16Z)/0:0); catalyst: Glycerol-3-phosphate acyltransferase (GPAM)

## References
PMID 16678169, PMID 21173190, PMID 22409430, PMID 18238778, PMID 24549054, PMID 7772607, PMID 14702039, PMID 17974005